(bigg2-clos)-(iHN637).seqplus (SystemsBioinformatics/metadraft): Glycolysis
Organism: an organism or community that the file does not name
16 reactions and 16 genes.

reaction | equation | compartment | EC | gene rule | PMID
FRUK: Fructose-1-phosphate kinase | D-Fructose 1-phosphate + ATP => ADP + H+ + D-Fructose 1,6-bisphosphate | cytosol | 2.7.1.56 | CLJU_RS10115 | -
FBP: Fructose-bisphosphatase | H2O + D-Fructose 1,6-bisphosphate => Phosphate + D-Fructose 6-phosphate | cytosol | 3.1.3.11 | CLJU_RS14330 | -
PFK: Phosphofructokinase | ATP + D-Fructose 6-phosphate => ADP + H+ + D-Fructose 1,6-bisphosphate | cytosol | 2.7.1.11 | CLJU_RS01590 or CLJU_RS12705 | -
FBA: Fructose-bisphosphate aldolase | D-Fructose 1,6-bisphosphate <=> Glyceraldehyde 3-phosphate + Dihydroxyacetone phosphate | cytosol | 4.1.2.13 | CLJU_RS01375 | -
TPI: Triose-phosphate isomerase | Dihydroxyacetone phosphate <=> Glyceraldehyde 3-phosphate | cytosol | 5.3.1.1 | CLJU_RS19265 | -
GAPD: Glyceraldehyde-3-phosphate dehydrogenase | Phosphate + Glyceraldehyde 3-phosphate + NAD+ <=> 3-Phospho-D-glyceroyl phosphate + H+ + NADH | cytosol | 1.2.1.12, 1.2.1.59 | CLJU_RS19275 or CLJU_RS06580 | -
PGK: Phosphoglycerate kinase | ATP + 3-Phospho-D-glycerate <=> 3-Phospho-D-glyceroyl phosphate + ADP | cytosol | 2.7.2.3 | CLJU_RS19270 | -
PGI: Glucose-6-phosphate isomerase | D-Glucose 6-phosphate <=> D-Fructose 6-phosphate | cytosol | 5.3.1.9 | CLJU_RS18285 | -
ENO: Enolase | D-Glycerate 2-phosphate <=> H2O + Phosphoenolpyruvate | cytosol | 4.2.1.11 | CLJU_RS19255 | -
PYK: Pyruvate kinase | Phosphoenolpyruvate + H+ + ADP => Pyruvate + ATP | cytosol | 2.7.1.40 | CLJU_RS01595 | -
PPDK: Pyruvate,phosphate dikinase. | Pyruvate + Phosphate + ATP => Diphosphate + Phosphoenolpyruvate + H+ + AMP | cytosol | 2.7.9.1 | CLJU_RS04010 | -
PGM: Phosphoglycerate mutase | D-Glycerate 2-phosphate <=> 3-Phospho-D-glycerate | cytosol | 5.4.2.1, 5.4.2.11, 5.4.2.12 | CLJU_RS19260 | -
HEX1: Hexokinase (D-glucose:ATP) | D-Glucose + ATP => D-Glucose 6-phosphate + ADP + H+ | cytosol | 2.7.1.1, 2.7.1.2 | CLJU_RS10220 | -
PFK_2: Phosphofructokinase | D-Tagatose 6-phosphate + ATP => D-Tagatose 1,6-biphosphate + ADP + H+ | cytosol | 2.7.1.11, 2.7.1.144, 2.7.1.56 | CLJU_RS01590 or CLJU_RS12705 | -
PFK_3: Phosphofructokinase (s7p) | ATP + Sedoheptulose 7-phosphate => ADP + Sedoheptulose 1,7-bisphosphate + H+ | cytosol | 2.7.1, 2.7.1.11 | CLJU_RS01590 or CLJU_RS12705 | -
PPCK: Phosphoenolpyruvate carboxykinase | Oxaloacetate + ATP => ADP + Phosphoenolpyruvate + CO2 | cytosol | 4.1.1.49 | CLJU_RS03050 | -

Genes: CLJU_RS01590, CLJU_RS12705, CLJU_RS10115, CLJU_RS19265, CLJU_RS19255, CLJU_RS19260, CLJU_RS19270, CLJU_RS18285, CLJU_RS10220, CLJU_RS19275, CLJU_RS06580, CLJU_RS01595, CLJU_RS14330, CLJU_RS01375, CLJU_RS03050, CLJU_RS04010